Glutamate metabolism in Acinetobacter baumannii strain 470.1574
Subsystem of iCN718 strain model 470.1574, a genome-scale metabolic model of Acinetobacter baumannii strain 470.1574. It holds 7 reactions and 13 genes.

1. Glutamine synthetase (GLNS), EC 6.3.1.2
   ATP C10H12N5O13P3 + L-Glutamate + Ammonium => ADP C10H12N5O10P2 + L-Glutamine + H+ + Phosphate  (cytosol)
   Genes: ABAYE1126 or ABAYE1425

2. Carbamoyl-phosphate synthase (glutamine-hydrolysing) (CBPS), EC 6.3.5.5
   2 ATP C10H12N5O13P3 + L-Glutamine + H2O + Bicarbonate => 2 ADP C10H12N5O10P2 + Carbamoyl phosphate + L-Glutamate + 2 H+ + Phosphate  (cytosol)
   Genes: carB [ABAYE0800] and ABAYE0801

3. Glutamyl-tRNA synthetase (GLUTRS), EC 6.1.1, 6.1.1.17, 6.1.1.24
   ATP C10H12N5O13P3 + L-Glutamate + TRNA (Glu) => AMP C10H12N5O7P + L-Glutamyl-tRNA(Glu) + Diphosphate  (cytosol)
   Genes: ABAYE0277

4. Glutamyl-tRNA(Gln) amidotransferase (GLNTRAT), EC 6.3.5.7
   ATP C10H12N5O13P3 + L-Glutamine + L-Glutamyl-tRNA(Gln) + H2O <=> ADP C10H12N5O10P2 + L-Glutaminyl-tRNA(Gln) + L-Glutamate + H+ + Phosphate  (cytosol)
   Genes: gatB [ABAYE0697] and ABAYE0698 and ABAYE0699

5. Glutaminyl-tRNA synthetase (GLNTRS), EC 6.1.1.18
   ATP C10H12N5O13P3 + L-Glutamine + TRNA(Gln) => AMP C10H12N5O7P + L-Glutaminyl-tRNA(Gln) + Diphosphate  (cytosol)
   Genes: ABAYE1455

6. Glutaminase (GLUN), EC 1.4.1.13, 1.4.7.1, 3.5.1.2
   L-Glutamine + H2O => L-Glutamate + Ammonium  (cytosol)
   Genes: ABAYE2832 or ABAYE2188

7. Glutamate synthase  NADH2 (GLUSx_copy2), EC 1.4.1.14
   2-Oxoglutarate + L-Glutamine + H+ + NADH => 2 L-Glutamate + NAD+  (cytosol)
   Genes: ABAYE0298 and ABAYE0299

Genes: ABAYE1126, ABAYE1425, carB, ABAYE0801, ABAYE0277, ABAYE1455, ABAYE2832, ABAYE2188, gatB, ABAYE0698, ABAYE0699, ABAYE0298, ABAYE0299